Drug metabolism in Homo sapiens (part 4 of 4)
Subsystem of blankName (saracardoso/Metabolic_Models), a genome-scale metabolic model of Homo sapiens. It holds 572 reactions and 55 genes.

- carboxy-gliclazide [cytosol] => carboxy-gliclazide [extracellular]. excretion of carboxy-gliclazide into hepatic vein, no gene assigned. PMID 8825191. Closed in the default model.
- H+ + NADPH + O2 + cerivastatin-M1 => H2O + NADP+ + cerivastatin-M24 in the endoplasmic reticulum. hydroxylation of cerivastatin-M1 to M24 in hepatocytes (EC 1.14.14.1, 1.14.13.-), encoded by CYP2C8 or CYP3A4. PMID 10976657, 12433802, 9172950, 10976657, 20739906, 9804052, 11129127. Closed in the default model.
- cerivastatin-M24 [endoplasmic reticulum] => cerivastatin-M24 [cytosol]. CRVSM24itr, no gene assigned. Closed in the default model.
- ATP [cytosol] + H2O [cytosol] + cerivastatin-M24 [cytosol] => ADP [cytosol] + H+ [cytosol] + Pi [cytosol] + cerivastatin-M24 [extracellular]. efflux of cerivastatin-M24 into bile, encoded by ABCG2.
- cerivastatin-M24 [cytosol] <=> cerivastatin-M24 [extracellular]. exit of cerivastatin-M24 into hepatic vein, no gene assigned. PMID 10976657.
- cerivastatin-M1 [cytosol] <=> cerivastatin-M1 [extracellular]. exit of cerivastatin-M1 into hepatic vein, no gene assigned. PMID 10976657.
- 2 H+ + NADPH + O2 + SAH + cerivastatin-M23 => H2O2 + NADP+ + SAM + cerivastatin-M24 in the endoplasmic reticulum. demethylation of cerivastatin-M23 to M24 in hepatocytes (EC 1.14.14.1, 1.14.13.-), encoded by CYP2C8 or CYP3A4. PMID 10976657, 12433802, 9172950, 10976657, 20739906, 9804052, 11129127. Closed in the default model.
- ATP [cytosol] + H2O [cytosol] + cerivastatin [extracellular] => ADP [cytosol] + H+ [cytosol] + Pi [cytosol] + cerivastatin [cytosol]. cerivastatin uptake by hepatocytes by active transport, no gene assigned. PMID 10976657. Closed in the default model.
- ATP [cytosol] + H2O [cytosol] + cerivastatin [cytosol] => ADP [cytosol] + H+ [cytosol] + Pi [cytosol] + cerivastatin [extracellular]. efflux of cerivastatin by P-gp or BCRP from the enterocytes into lumen (EC 3.6.3.44), encoded by ABCB1 or ABCG2. PMID 20103563.
- cerivastatin [extracellular] <=> cerivastatin [cytosol]. cerivastatin uptake by enterocytes, no gene assigned. PMID 10976657.
- cerivastatin [cytosol] => cerivastatin [endoplasmic reticulum]. CRVSitr, no gene assigned. Closed in the default model.
- 2 H+ + NADPH + O2 + SAH + cerivastatin => H2O2 + NADP+ + SAM + cerivastatin-M1 in the endoplasmic reticulum. demethylation of cerivastatin to M1 in hepatocytes (EC 1.14.14.1, 1.14.13.-), encoded by CYP2C8 or CYP3A4. PMID 12433802, 9172950, 10976657, 20739906, 9804052, 11129127. Closed in the default model.
- UDP-glucuronate + cerivastatin-M1 => H+ + UDP + cerivastatin-M1-glucuronide in the endoplasmic reticulum. glucuronidation of cerivastatin-M1 (EC 2.4.1.17), encoded by UGT1A1 or UGT1A3. PMID 9172950, 11950779, 15801541.
- H2O + cerivastatin-M1-glucuronide => glucuronate + cerivastatin-M1 in the endoplasmic reticulum. beta-glucuronidase of cerivastatin-M1-glucuronide to M1 form (EC 3.2.1.31), encoded by GUSB. PMID 9172950, 11950779, 15801541.
- SAM + cerivastatin-M1-glucuronide => glucuronate + H+ + SAH + cerivastatin-M22 in the endoplasmic reticulum. spontaneous conversion of glucuronide to cerivastatin-M22 in hepatocytes, no gene assigned. PMID 9172950, 11950779, 15801541. Closed in the default model.
- cerivastatin-M22 [endoplasmic reticulum] => cerivastatin-M22 [cytosol]. CRVSM22itr, no gene assigned. Closed in the default model.
- H+ + H2O + SAH + cerivastatin-M22 => SAM + cerivastatin-M1 in the cytosol. de-lactonization of cerivastatin-M22 to cerivastatin-M1 in hepatocytes, no gene assigned. PMID 9172950, 11950779, 15801541. Closed in the default model.
- ATP [cytosol] + H2O [cytosol] + cerivastatin-M1 [cytosol] => ADP [cytosol] + H+ [cytosol] + Pi [cytosol] + cerivastatin-M1 [extracellular]. efflux of cerivastatin-M1 into bile, encoded by ABCG2.
- H+ + NADPH + O2 + cerivastatin => H2O + NADP+ + cerivastatin-M23 in the endoplasmic reticulum. hydroxylation of cerivastatin to M23 in hepatocytes (EC 1.14.14.1), encoded by CYP2C8. PMID 12433802, 9172950, 10976657, 20739906, 9804052, 11129127. Closed in the default model.
- UDP-glucuronate + cerivastatin-M23 => H+ + UDP + cerivastatin-M23-glucuronide in the endoplasmic reticulum. glucuronidation of cerivastatin-M23 (EC 2.4.1.17), encoded by UGT1A1 or UGT1A3. PMID 9172950, 11950779, 15801541.
- H2O + cerivastatin-M23-glucuronide => glucuronate + cerivastatin-M23 in the endoplasmic reticulum. beta-glucuronidase of cerivastatin-M23-glucuronide to M23 form (EC 3.2.1.31), encoded by GUSB. PMID 9172950, 11950779, 15801541.
- SAM + cerivastatin-M23-glucuronide => glucuronate + H+ + SAH + cerivastatin-M31 in the endoplasmic reticulum. spontaneous conversion of glucuronide to cerivastatin-M31 in hepatocytes, no gene assigned. PMID 9172950, 11950779, 15801541. Closed in the default model.
- HCO3- [cytosol] + cerivastatin [extracellular] => HCO3- [extracellular] + cerivastatin [cytosol]. cerivastatin uptake by hepatocytes, encoded by SLCO1B1. Closed in the default model.
- cyclosporine [extracellular] <=> cyclosporine [cytosol]. uptake of cyclosporine by the enterocytes, no gene assigned. PMID 1540489.
- ATP [cytosol] + H2O [cytosol] + cyclosporine [cytosol] => ADP [cytosol] + H+ [cytosol] + Pi [cytosol] + cyclosporine [extracellular]. efflux of cyclosporine by P-gp from the enterocytes into lumen (EC 3.6.3.44), encoded by ABCB1. PMID 20103563.
- cyclosporine [cytosol] => cyclosporine [endoplasmic reticulum]. CSAitr, no gene assigned. Closed in the default model.
- CoA + H2O + NAD+ + fluvastatin => acetyl-CoA + H+ + H2O2 + NADH + deoxy-fluvastatin-dinor in the peroxisome. formation of deoxy-fluvastatin-dinor (EC 1.3.3.6, 4.2.1.17, 1.1.1.35, 2.3.1.16), encoded by ACAA1 or EHHADH or HSD17B4 or ACOX1. PMID 9804052, 8104114. Closed in the default model.
- 4 H+ + NADPH + O2 + 3 SAH + fluvastatin => H2O2 + NADP+ + 3 SAM + N-desisopropyl-fluvastatin in the endoplasmic reticulum. oxidation of fluvastatin to N-desisopropyl-fluvastatin in hepatocytes (EC 1.14.13.-), encoded by CYP2C9. PMID 10064574, 11368292, 8104114, 9804052. Closed in the default model.
- ATP [cytosol] + H2O [cytosol] + dehydro-gliclazide [cytosol] => ADP [cytosol] + H+ [cytosol] + Pi [cytosol] + dehydro-gliclazide [extracellular]. excretion of dehydro-gliclazide into bile, no gene assigned. PMID 1794262. Closed in the default model.
- NADP+ + Gliclazide => H+ + NADPH + dehydro-gliclazide in the cytosol. dehydrogenation of gliclazide to dehydro-gliclazide in hepatocytes, no gene assigned. PMID 8825191. Closed in the default model.
- dehydro-gliclazide [cytosol] => dehydro-gliclazide [extracellular]. excretion of dehydro-gliclazide into hepatic vein, no gene assigned. PMID 8825191. Closed in the default model.
- 6 H+ + NADPH + 5 SAH + pravastatin => 2 H2O + NADP+ + 5 SAM + desacyl dehydro-pravastatin in the endoplasmic reticulum. oxidation of pravastatin to desacyl pravastatin in hepatocytes (EC 1.14.13.-), encoded by CYP3A4. PMID 9929499, 1680649, 9804052, 11192474.
- desacyl dehydro-pravastatin [endoplasmic reticulum] <=> desacyl dehydro-pravastatin [cytosol]. DSPVSitr, no gene assigned.
- ATP [cytosol] + H2O [cytosol] + desacyl dehydro-pravastatin [cytosol] => ADP [cytosol] + H+ [cytosol] + Pi [cytosol] + desacyl dehydro-pravastatin [extracellular]. efflux of desacyl dehydro-pravastatin into bile, encoded by ABCC2 or ABCB11 or ABCG2. PMID 16714062, 17177112. Closed in the default model.
- desacyl dehydro-pravastatin [cytosol] <=> desacyl dehydro-pravastatin [extracellular]. exit of desacyl dehydro-pravastatin into hepatic vein, no gene assigned. PMID 1680649, 11192473, 9804052, 16714062, 18563955.
- 3 H+ + O2 + 3 SAH + Tacrolimus => 3 SAM + 31-O-Desmethyl,19-Hydroxy,37, 39-Epoxy-tacrolimus in the endoplasmic reticulum. formation of epoxy derivative of tacrolimus in hepatocytes, no gene assigned. PMID 12190331, 7536652, 17965516, 16501005. Closed in the default model.
- UDP-glucuronate + fluvastatin => H+ + UDP + fluvstatin-glucuronide in the endoplasmic reticulum. glucuronidation of fluvastatin, no gene assigned. PMID 15801541, 11950779, 8104114. Closed in the default model.
- fluvstatin-glucuronide => glucuronate + trans-lactone-fluvastatin in the endoplasmic reticulum. spontaneous conversion of glucuronide to trans-lactone-fluvastatin in hepatocytes, no gene assigned. PMID 15801541, 11950779, 8104114. Closed in the default model.
- H2O + trans-lactone-fluvastatin => fluvastatin in the endoplasmic reticulum. hydrolysis of lactone to fluvastatin in hepatocytes, no gene assigned. PMID 15801541, 11950779, 8104114. Closed in the default model.
- trans-lactone-fluvastatin [endoplasmic reticulum] => trans-lactone-fluvastatin [cytosol]. TLACFVSitr, no gene assigned. Closed in the default model.
- trans-lactone-fluvastatin [cytosol] => trans-lactone-fluvastatin [extracellular]. exit of trans-lactone-fluvastatin into hepatic vein for excretion in urine, no gene assigned. PMID 8104114, 11368292. Closed in the default model.
- ATP [cytosol] + H2O [cytosol] + fluvastatin [cytosol] => ADP [cytosol] + H+ [cytosol] + Pi [cytosol] + fluvastatin [extracellular]. efflux of fluvastatin into bile for excretion into faeces, no gene assigned. Closed in the default model.
- HCO3- [cytosol] + fluvastatin [extracellular] => HCO3- [extracellular] + fluvastatin [cytosol]. uptake of fluvastatin by enterocytes, encoded by SLCO2B1. Closed in the default model.
- fluvastatin [cytosol] => fluvastatin [extracellular]. efflux of fluvastatin from enterocytes into portal blood, no gene assigned. PMID 11368292. Closed in the default model.
- fluvastatin => threo-isomer of fluvastain in the cytosol. threo isomer formation of fluvastatin, no gene assigned. PMID 8104114. Closed in the default model.
- threo-isomer of fluvastain [cytosol] => threo-isomer of fluvastain [extracellular]. exit of threo-isomer of fluvastain into hepatic vein for excretion in urine, no gene assigned. PMID 8104114, 11368292. Closed in the default model.
- fluvastatin [cytosol] => fluvastatin [peroxisome]. FVSitx, no gene assigned. Closed in the default model.
- ATP + CoA + fluvastatin => AMP + PPi + fluvastatin-CoA form in the cytosol. FVSCOAhc, no gene assigned. Closed in the default model.
- fluvastatin-CoA form [cytosol] => fluvastatin-CoA form [peroxisome]. FVSCOAitx, no gene assigned. Closed in the default model.
- 4 CoA + 2 H2O + 4 NAD+ + NADPH + 2 O2 + fluvastatin-CoA form => 4 acetyl-CoA + 3 H+ + 2 H2O2 + 4 NADH + NADP+ + des-isoproylpropionic-acid-fluvastatin-CoA in the peroxisome. beta oxidation (4 cycles) & CYP oxidation of fluvastatin-CoA to des-isoproylpropionic-acid-fluvastatin-CoA in hepatocytes (EC 1.3.3.6, 4.2.1.17, 1.1.1.35, 2.3.1.16, 1.14.13.-), encoded by ACAA1 or EHHADH or HSD17B4 or CYP2C9 or ACOX1. PMID 9804052, 8104114. Closed in the default model.
- des-isoproylpropionic-acid-fluvastatin-CoA [peroxisome] => des-isoproylpropionic-acid-fluvastatin-CoA [cytosol]. PROFVSCOAitx, no gene assigned. Closed in the default model.
- H2O + 2 SAM + des-isoproylpropionic-acid-fluvastatin-CoA => CoA + 2 H+ + 2 SAH + des-isoproylpropionic-acid-fluvastatin in the cytosol. thioesterase/ hydrolase for release of des-isoproylpropionic-acid-fluvastatin in hepatocytes, no gene assigned. PMID 9804052, 8104114. Closed in the default model.
- des-isoproylpropionic-acid-fluvastatin [cytosol] => des-isoproylpropionic-acid-fluvastatin [extracellular]. exit of des-isoproylpropionic-acid-fluvastatin into hepatic vein, no gene assigned. PMID 8104114, 11368292. Closed in the default model.
- fluvastatin [cytosol] => fluvastatin [endoplasmic reticulum]. FVSitr, no gene assigned. Closed in the default model.
- ATP [cytosol] + H2O [cytosol] + Gliclazide [cytosol] => ADP [cytosol] + H+ [cytosol] + Pi [cytosol] + Gliclazide [extracellular]. excretion of gliclazide into bile, no gene assigned. PMID 1794262. Closed in the default model.
- Gliclazide [extracellular] => Gliclazide [cytosol]. uptake of gliclazide into enterocytes, no gene assigned. PMID 18844675, 1794262. Closed in the default model.
- Gliclazide [cytosol] => Gliclazide [endoplasmic reticulum]. GLZitr, no gene assigned. Closed in the default model.
- H+ + NADPH + O2 + Gliclazide => H2O + NADP+ + Methyl-hydroxy-gliclazide in the endoplasmic reticulum. oxidation of gliclazide to methyl-hydroxy-gliclazide in hepatocytes (EC 1.14.13.-, 1.14.14.1), encoded by CYP2C18 or CYP2C9 or CYP2C19. PMID 18204476, 1794262, 17517049, 8825191, 3984386. Closed in the default model.
- Methyl-hydroxy-gliclazide [endoplasmic reticulum] => Methyl-hydroxy-gliclazide [cytosol]. MHGLZitr, no gene assigned. Closed in the default model.
- ATP [cytosol] + H2O [cytosol] + Methyl-hydroxy-gliclazide [cytosol] => ADP [cytosol] + H+ [cytosol] + Pi [cytosol] + Methyl-hydroxy-gliclazide [extracellular]. excretion of Methyl-hydroxy-gliclazide into bile, no gene assigned. PMID 1794262. Closed in the default model.
- Methyl-hydroxy-gliclazide [cytosol] => Methyl-hydroxy-gliclazide [extracellular]. excretion of Methyl-hydroxy-gliclazide into hepatic vein, no gene assigned. PMID 8825191. Closed in the default model.
- O2 + Losartan => H+ + H2O + Losartan-E3174/ losartan-M6 in the endoplasmic reticulum. oxidation of losartan to active metabolite EXP3174 (M6) in hepatocytes (EC 1.14.13.-), encoded by CYP2C9 or CYP3A4. PMID 16029066, 7736913, 1352222, 8529329, 7736926, 11408373. Closed in the default model.
- UDP-glucuronate + Losartan-E3174/ losartan-M6 => UDP + Losartan-M4 (glucuronide derivative) in the endoplasmic reticulum. glucuronidation of losartan-M6 to losartan-M4 in hepatocytes, no gene assigned. PMID 16029066, 1352222, 18378273. Closed in the default model.
- Losartan-E3174/ losartan-M6 [endoplasmic reticulum] => Losartan-E3174/ losartan-M6 [cytosol]. LST4EXPitr, no gene assigned. Closed in the default model.
- chloride [cytosol] + Losartan-E3174/ losartan-M6 [extracellular] => chloride [extracellular] + Losartan-E3174/ losartan-M6 [cytosol]. uptake of Losartan-E3174 into hepatocytes, no gene assigned. PMID 12024214. Closed in the default model.
- chloride [cytosol] + Losartan [extracellular] <=> chloride [extracellular] + Losartan [cytosol]. uptake of losartan via antiport into enterocytes, no gene assigned. PMID 12024214.
- chloride [extracellular] + Torasemide-M1 [cytosol] => chloride [cytosol] + Torasemide-M1 [extracellular]. efflux of Torasemide-M1 into hepatic vein, no gene assigned. PMID 9474471. Closed in the default model.
- chloride [cytosol] + Losartan-N2-glucuronide / Losartan-M7 [extracellular] => chloride [extracellular] + Losartan-N2-glucuronide / Losartan-M7 [cytosol]. uptake of Losartan-N2-glucuronide / Losartan-M7 into hepatocytes, no gene assigned. PMID 12024214. Closed in the default model.
- chloride [extracellular] + Torasemide-M3 [cytosol] => chloride [cytosol] + Torasemide-M3 [extracellular]. efflux of Torasemide-M3 into hepatic vein, no gene assigned. PMID 9474471. Closed in the default model.
- chloride [extracellular] + Torasemide-M5 [cytosol] => chloride [cytosol] + Torasemide-M5 [extracellular]. efflux of Torasemide-M5 into hepatic vein, no gene assigned. PMID 9474471. Closed in the default model.
- chloride [extracellular] + Torasemide [cytosol] => chloride [cytosol] + Torasemide [extracellular]. efflux of Torasemide into hepatic vein, no gene assigned. PMID 9474471. Closed in the default model.
- HCO3- [cytosol] + Torasemide [extracellular] => HCO3- [extracellular] + Torasemide [cytosol]. uptake of torasemide into enterocytes via antiport, no gene assigned. Closed in the default model.
- Torasemide [cytosol] => Torasemide [endoplasmic reticulum]. TMDitr, no gene assigned. Closed in the default model.
- H+ + NADPH + O2 + Torasemide => H2O + NADP+ + Torasemide-M1 in the endoplasmic reticulum. tolyl methylhydroxylation of torasemide in hepatocytes (EC 1.14.13.-), encoded by CYP2C9. PMID 7891318, 9474471, 15592327, 16969365, 19442083. Closed in the default model.
- O2 + Torasemide-M1 => H+ + H2O + Torasemide-M5 in the endoplasmic reticulum. oxidation of torasemide-M1 to M5 in hepatocytes (EC 1.14.13.-), encoded by CYP2C9. PMID 7891318, 9474471, 15592327, 16969365, 19442083. Closed in the default model.
- Torasemide-M1 [endoplasmic reticulum] => Torasemide-M1 [cytosol]. TMDM1itr, no gene assigned. Closed in the default model.
- H+ + NADPH + O2 + Torasemide => H2O + NADP+ + Torasemide-M3 in the endoplasmic reticulum. hydroxylation of torasemide to torasemide-M3 in hepatocytes, no gene assigned. PMID 7891318, 9474471, 15592327, 16969365, 19442083. Closed in the default model.
- AKG [cytosol] + Na+ [extracellular] + Torasemide [extracellular] => AKG [extracellular] + Na+ [cytosol] + Torasemide [cytosol]. uptake of torasemide into hepatocytes via OAT1, encoded by SLC22A6. PMID 15039295, 16934049, 15592327, 10919840. Closed in the default model.
- Torasemide [extracellular] => Torasemide [cytosol]. uptake of torasemide into enterocytes via diffusion, no gene assigned. Closed in the default model.
- ATP [cytosol] + H2O [cytosol] + Losartan [cytosol] => ADP [cytosol] + H+ [cytosol] + Pi [cytosol] + Losartan [extracellular]. efflux of losartan by P-gp from the enterocytes into lumen (EC 3.6.3.44), encoded by ABCB1. PMID 20103563.
- Losartan [extracellular] => Losartan [cytosol]. uptake of losartan via diffusion into enterocytes, no gene assigned. PMID 10725273, 18824524. Closed in the default model.
- Losartan [cytosol] => Losartan [endoplasmic reticulum]. LSTNitr, no gene assigned. Closed in the default model.
- UDP-glucuronate + Losartan => UDP + Losartan-N1-glucuronide in the endoplasmic reticulum. formation of losartan-N1-glucuronide in hepatocytes (EC 2.4.1.17), encoded by UGT1A10. PMID 18378273. Closed in the default model.
- H+ + NADPH + O2 + Losartan => H2O + NADP+ + Losartan-M1 in the endoplasmic reticulum. oxidation of losartan to Losartan-M1 in hepatocytes (EC 1.14.13.-), encoded by CYP2C9 or CYP3A4. PMID 16029066, 1352222, 18378273. Closed in the default model.
- H+ + NADPH + O2 + Losartan => H2O + NADP+ + Losartan-M2 in the endoplasmic reticulum. oxidation of losartan to Losartan-M2 in hepatocytes (EC 1.14.13.-), encoded by CYP2C9 or CYP3A4. PMID 16029066, 1352222, 18378273. Closed in the default model.
- H+ + NADPH + O2 + Losartan => H2O + NADP+ + Losartan-M5 in the endoplasmic reticulum. oxidation of losartan to Losartan-M5 in hepatocytes (EC 1.14.13.-), encoded by CYP2C9 or CYP3A4. PMID 16029066, 1352222, 18378273. Closed in the default model.
- UDP-glucuronate + Losartan => UDP + Losartan-N2-glucuronide / Losartan-M7 in the endoplasmic reticulum. glucuronidation of losartan to losartan-M7/Losartan-N2-glucuronide in hepatocytes (EC 2.4.1.17), encoded by UGT2B7 or UGT2B17 or UGT1A9 or UGT1A1 or UGT1A8 or UGT1A10 or UGT1A3 or UGT1A7 or UGT1A4. PMID 16029066, 1352222, 18378273. Closed in the default model.
- Losartan-N2-glucuronide / Losartan-M7 [endoplasmic reticulum] => Losartan-N2-glucuronide / Losartan-M7 [cytosol]. LSTNM7itr, no gene assigned. Closed in the default model.
- ATP + lovastatin-hydroxyacid form => AMP + PPi + lovastatin lactone form in the cytosol. reconversion of open acid form to lactone form of lovastatin, no gene assigned. PMID 11560866, 7905377, 11950779. Closed in the default model.
- H2O + lovastatin lactone form => H+ + lovastatin-hydroxyacid form in the cytosol. conversion of pro-durg lovastatin to active hydroxyacid form in hepatocytes (EC 3.1.1.2), encoded by PON3. PMID 9929499, 15772423, 1929403.
- ATP [cytosol] + H2O [cytosol] + lovastatin-hydroxyacid form [cytosol] => ADP [cytosol] + H+ [cytosol] + Pi [cytosol] + lovastatin-hydroxyacid form [extracellular]. efflux of lovastatin acid by P-gp from the enterocytes into lumen (EC 3.6.3.44), encoded by ABCB1. PMID 20103563.
- lovastatin-hydroxyacid form [cytosol] => lovastatin-hydroxyacid form [endoplasmic reticulum]. LVSTACIDitr, no gene assigned. Closed in the default model.
- H+ + NADPH + O2 + lovastatin-hydroxyacid form => H2O + NADP+ + 6'-beta-hydroxy-lovastatin-acid form in the endoplasmic reticulum. hydroxylation of lovastatin-hydroxyacid form to 6-beta-hydroxy-lovastatin-acid form (EC 1.14.13.-, 1.14.14.1), encoded by CYP3A5 or CYP2C8 or CYP3A4. PMID 15998357. Closed in the default model.
- 6'-beta-hydroxy-lovastatin-acid form [endoplasmic reticulum] => 6'-beta-hydroxy-lovastatin-acid form [cytosol]. 6HLVSTACIDitr, no gene assigned. Closed in the default model.
- H+ + NADPH + O2 + lovastatin-hydroxyacid form => 2 H2O + NADP+ + 6'-exomethylene-lovastatin-acid form in the endoplasmic reticulum. hydroxylation of lovastatin-hydroxyacid form to 6-beta-hydroxy-lovastatin-acid form (EC 1.14.13.-, 1.14.14.1), encoded by CYP3A5 or CYP2C8 or CYP3A4. PMID 15998357. Closed in the default model.
- 6'-exomethylene-lovastatin-acid form [endoplasmic reticulum] => 6'-exomethylene-lovastatin-acid form [cytosol]. 6MELVACIDitr, no gene assigned. Closed in the default model.
- ATP [cytosol] + H2O [cytosol] + lovastatin lactone form [cytosol] => ADP [cytosol] + H+ [cytosol] + Pi [cytosol] + lovastatin lactone form [extracellular]. efflux of lovastatin lactone by P-gp from the enterocytes into lumen (EC 3.6.3.44), encoded by ABCB1. PMID 20103563.
- lovastatin lactone form [extracellular] <=> lovastatin lactone form [cytosol]. uptake of lovastatin by enterocytes, no gene assigned. PMID 16714062.
- lovastatin lactone form [cytosol] => lovastatin lactone form [endoplasmic reticulum]. LVSTitr, no gene assigned. Closed in the default model.
- H+ + NADPH + O2 + lovastatin lactone form => H2O + NADP+ + 3''-hydroxy-lovastatin lactone form in the endoplasmic reticulum. oxidation of lovastatin to 3-hydroxy-lovastatin in hepatocytes (EC 1.14.13.-, 1.14.14.1), encoded by CYP3A5 or CYP2C8 or CYP3A4. PMID 1929403, 15998357, 11029845. Closed in the default model.
- 3''-hydroxy-lovastatin lactone form [endoplasmic reticulum] => 3''-hydroxy-lovastatin lactone form [cytosol]. 3HLVSTitr, no gene assigned. Closed in the default model.
- H+ + NADPH + O2 + lovastatin lactone form => H2O + NADP+ + 6'-beta-hydroxy-lovastatin lactone form in the endoplasmic reticulum. oxidation of lovastatin to 6-beta-hydroxy-lovastatin in hepatocytes (EC 1.14.13.-, 1.14.14.1), encoded by CYP3A5 or CYP2C8 or CYP3A4. PMID 1929403, 15998357, 11029845. Closed in the default model.
- 6'-beta-hydroxy-lovastatin lactone form [endoplasmic reticulum] => 6'-beta-hydroxy-lovastatin lactone form [cytosol]. 6HLVSTitr, no gene assigned. Closed in the default model.
- H+ + NADPH + O2 + lovastatin lactone form => 2 H2O + NADP+ + 6'-exomethylene-lovastatin lactone form in the endoplasmic reticulum. oxidation of lovastatin to 6-exomethylene-lovastatin in hepatocytes (EC 1.14.13.-, 1.14.14.1), encoded by CYP3A5 or CYP2C8 or CYP3A4. PMID 1929403, 15998357, 11029845. Closed in the default model.
- 6'-exomethylene-lovastatin lactone form [endoplasmic reticulum] => 6'-exomethylene-lovastatin lactone form [cytosol]. 6MELVSTitr, no gene assigned. Closed in the default model.
- Midazolam-glucuronide [cytosol] => Midazolam-glucuronide [extracellular]. efflux of midazolam-glucuronide into hepatic vein, no gene assigned. PMID 18256203, 7199324. Closed in the default model.
- Midazolam [extracellular] <=> Midazolam [cytosol]. uptake of midazolam by enterocytes, no gene assigned. PMID 17498391.
- ATP [cytosol] + H2O [cytosol] + Midazolam [cytosol] => ADP [cytosol] + H+ [cytosol] + Pi [cytosol] + Midazolam [extracellular]. efflux of midazolam by P-gp from the enterocytes into lumen (EC 3.6.3.44), encoded by ABCB1. PMID 12751631.
- Midazolam [cytosol] => Midazolam [endoplasmic reticulum]. MDZitr, no gene assigned. Closed in the default model.
- UDP-glucuronate + Midazolam => UDP + Midazolam-glucuronide in the endoplasmic reticulum. MDZGLChr, no gene assigned. Closed in the default model.
- Midazolam-glucuronide [endoplasmic reticulum] => Midazolam-glucuronide [cytosol]. MDZGLCitr, no gene assigned. Closed in the default model.
- ATP [cytosol] + H2O [cytosol] + pitavastatin [cytosol] => ADP [cytosol] + H+ [cytosol] + Pi [cytosol] + pitavastatin [extracellular]. efflux of pitavastatin by BCRP from the enterocytes into lumen, encoded by ABCG2.
- pitavastatin [cytosol] <=> pitavastatin [extracellular]. efflux of pitavastatin from enterocytes into portal blood, no gene assigned. PMID 17721009, 17657716, 17086094.
- HCO3- [cytosol] + pitavastatin [extracellular] => HCO3- [extracellular] + pitavastatin [cytosol]. uptake of pitavastatin by enterocytes, encoded by SLCO1A2 or SLCO2B1. Closed in the default model.
- pitavastatin [cytosol] <=> pitavastatin [endoplasmic reticulum]. PTVSTitr, no gene assigned.
- 2 UDP-glucuronate + pitavastatin => 2 UDP + pitavastatin-glucuronide in the endoplasmic reticulum. glucuronidation of pitavastatin in hepatocytes (EC 2.4.1.17), encoded by UGT1A6 or UGT2B7 or UGT1A1 or UGT1A3 or UGT1A4. PMID 12519692, 15801541, 11950779. Closed in the default model.
- pitavastatin-glucuronide => 2 glucuronate + pitavastatin-lactone in the endoplasmic reticulum. spontaneous conversion of glucuronide to lactone form of pitavastatin in hepatocytes, no gene assigned. PMID 12519692, 15801541, 11950779. Closed in the default model.
- 2 H2O + pitavastatin-lactone => 2 H+ + pitavastatin in the endoplasmic reticulum. hydrolysis of latone to free acid form of pitavastatin in hepatocytes (EC 3.1.1.2), encoded by PON3. PMID 12519692, 15801541, 11950779. Closed in the default model.
- H+ + NADPH + 2 O2 + pitavastatin => H2O2 + NADP+ + pitavastatin-M13 in the endoplasmic reticulum. oxidation of pitavastatin to pitavastatin-M13 in hepatocytes (EC 1.14.13.-, 1.14.14.1), encoded by CYP2C9 or CYP2C8. PMID 12519692, 10077432. Closed in the default model.
- pitavastatin-M13 [endoplasmic reticulum] => pitavastatin-M13 [cytosol]. PTVSTM13itr, no gene assigned. Closed in the default model.
- pitavastatin-M13 [cytosol] => pitavastatin-M13 [extracellular]. PTVSTM13te, no gene assigned. Closed in the default model.
- O2 + pitavastatin => 2 H2O + pitavastatin-M3 in the endoplasmic reticulum. oxidation of pitavastatin to pitavastatin-M3 in hepatocytes (EC 1.14.13.-), encoded by CYP3A4. PMID 12519692, 10077432.
- pitavastatin-lactone [endoplasmic reticulum] => pitavastatin-lactone [cytosol]. PTVSTLACitr, no gene assigned. Closed in the default model.
- pitavastatin-lactone [cytosol] => pitavastatin-lactone [extracellular]. exit of pravastatin-lactone into hepatic vein, no gene assigned. PMID 12519692, 22356292. Closed in the default model.
- ATP [cytosol] + H2O [cytosol] + pravastatin [cytosol] => ADP [cytosol] + H+ [cytosol] + Pi [cytosol] + pravastatin [extracellular]. pravastatin efflux into lumen for excretion into feces, encoded by ABCC2 or ABCG2. PMID 17177112. Closed in the default model.
- H+ [extracellular] + pravastatin [extracellular] => H+ [cytosol] + pravastatin [cytosol]. uptake of pravastatin by enterocytes via proton coupled mechanism, no gene assigned. PMID 11192473, 1680649, 11192473. Closed in the default model.
- pravastatin [cytosol] <=> pravastatin [extracellular]. pravastatin exit into portal blood, no gene assigned. PMID 11192473.
- HCO3- [cytosol] + pravastatin [extracellular] => HCO3- [extracellular] + pravastatin [cytosol]. uptake of pravastatin by enterocytes, encoded by SLCO2B1. PMID 12724351. Closed in the default model.
- pravastatin [cytosol] <=> pravastatin [endoplasmic reticulum]. PVSitr, no gene assigned.
- UDP-glucuronate + pravastatin => H+ + UDP + pravastatin glucuronide in the endoplasmic reticulum. glucuronidation of pravastatin in hepatocytes, no gene assigned. PMID 1680649, 11950779. Closed in the default model.
- pravastatin glucuronide [endoplasmic reticulum] => pravastatin glucuronide [cytosol]. PVSGLUCitr, no gene assigned. Closed in the default model.
- ATP [cytosol] + H2O [cytosol] + pravastatin glucuronide [cytosol] => ADP [cytosol] + H+ [cytosol] + Pi [cytosol] + pravastatin glucuronide [extracellular]. efflux of pravastatin glucuronide into bile, encoded by ABCC2 or ABCB11 or ABCG2. PMID 16714062, 17177112. Closed in the default model.
- pravastatin glucuronide [cytosol] => pravastatin glucuronide [extracellular]. exit of pravastatin glucuronide into hepatic vein, no gene assigned. PMID 1680649, 11192473, 9804052, 16714062, 18563955. Closed in the default model.
- 2 H+ + 2 NADPH + 2 O2 + pravastatin => H2O2 + 2 NADP+ + triol metabolite of pravastatin in the endoplasmic reticulum. formation of triol metabolite of pravastatin in hepatocytes (EC 1.14.13.-), encoded by CYP3A4. PMID 9929499, 1680649, 9804052, 11192474. Closed in the default model.
- triol metabolite of pravastatin [endoplasmic reticulum] => triol metabolite of pravastatin [cytosol]. TRIPVSitr, no gene assigned. Closed in the default model.
- ATP [cytosol] + H2O [cytosol] + triol metabolite of pravastatin [cytosol] => ADP [cytosol] + H+ [cytosol] + Pi [cytosol] + triol metabolite of pravastatin [extracellular]. efflux of triol metabolite of pravastatin into bile, encoded by ABCC2 or ABCB11 or ABCG2. PMID 16714062, 17177112. Closed in the default model.
- triol metabolite of pravastatin [cytosol] => triol metabolite of pravastatin [extracellular]. exit of triol metabolite of pravastatin into hepatic vein, no gene assigned. PMID 1680649, 11192473, 9804052, 16714062, 18563955. Closed in the default model.
- ATP [cytosol] + H2O [cytosol] + simvastatin dihydroxy acid form [cytosol] => ADP [cytosol] + H+ [cytosol] + Pi [cytosol] + simvastatin dihydroxy acid form [extracellular]. efflux of simvastatin dihydroxy acid form into bile, encoded by ABCB1.
- simvastatin dihydroxy acid form [cytosol] <=> simvastatin dihydroxy acid form [extracellular]. efflux of simvastatin dihydroxy acid form into hepatic vein, no gene assigned. PMID 1971563.
- H2O + simvastatin-acyl-glucuronide => glucuronate + H+ + simvastatin dihydroxy acid form in the endoplasmic reticulum. beta-glucuronidation of simvastatin-acyl-glucuronide to simvastatin dihydroxy acid form (EC 3.2.1.31), encoded by GUSB. PMID 11950779.
- UDP-glucuronate + simvastatin dihydroxy acid form => UDP + simvastatin-acyl-glucuronide in the endoplasmic reticulum. glucuronidation of the open acid form of simvastatin (EC 2.4.1.17), encoded by UGT1A1 or UGT1A3. PMID 11950779.
- simvastatin-acyl-glucuronide => glucuronate + simvastatin lactone form in the endoplasmic reticulum. spontaneous conversion of glucuronide to lactone form of simvastatin, no gene assigned. PMID 11950779. Closed in the default model.
- ATP [cytosol] + H2O [cytosol] + simvastatin lactone form [cytosol] => ADP [cytosol] + H+ [cytosol] + Pi [cytosol] + simvastatin lactone form [extracellular]. efflux of simvastatin by P-gp from the enterocytes into lumen (EC 3.6.3.44), encoded by ABCB1. PMID 15616150.
- simvastatin lactone form [extracellular] <=> simvastatin lactone form [cytosol]. uptake of simvastatin by enterocytes, no gene assigned. PMID 16714062.
- H2O + simvastatin lactone form => H+ + simvastatin dihydroxy acid form in the cytosol. conversion of simvastatin pro-drug to active form (EC 3.1.1.2), encoded by PON3. PMID 1976071, 9321523, 1971563, 11950779. Closed in the default model.
- ATP + simvastatin dihydroxy acid form => AMP + PPi + simvastatin lactone form in the cytosol. conversion of open acid form to lactone form of simvastatin, no gene assigned. PMID 11950779. Closed in the default model.
- simvastatin lactone form [cytosol] => simvastatin lactone form [endoplasmic reticulum]. SMVitr, no gene assigned. Closed in the default model.
- simvastatin dihydroxy acid form [cytosol] => simvastatin dihydroxy acid form [endoplasmic reticulum]. SMVACIDitr, no gene assigned. Closed in the default model.
- HCO3- [cytosol] + simvastatin lactone form [extracellular] => HCO3- [extracellular] + simvastatin lactone form [cytosol]. uptake of simvastatin by hepatocytes, encoded by SLCO1B1. PMID 21245207, 19785645, 21942630. Closed in the default model.
- Tacrolimus [extracellular] <=> Tacrolimus [cytosol]. uptake of tacrolimus by enterocytes, no gene assigned. PMID 12676880.
- ATP [cytosol] + H2O [cytosol] + Tacrolimus [cytosol] => ADP [cytosol] + H+ [cytosol] + Pi [cytosol] + Tacrolimus [extracellular]. efflux of tacrolimus into intestinal lumen by P-gp, encoded by ABCB1.
- Tacrolimus [cytosol] => Tacrolimus [endoplasmic reticulum]. TACRitr, no gene assigned. Closed in the default model.